Nucleotide metabolism in Homo sapiens
Subsystem of blankName (saracardoso/Metabolic_Models), a genome-scale metabolic model of Homo sapiens. It holds 118 reactions and 159 genes.

1. MAR03965, EC 3.6.1.23
   dUDP + H2O → dUMP + H+ + Pi  (cytosol)
   Genes: DUT

2. MAR03968, EC 2.7.4.9
   ADP + dUDP ⇌ ATP + dUMP  (cytosol)
   Genes: DTYMK

3. MAR03966, EC 3.6.1.19
   ATP + H2O → AMP + H+ + PPi  (mitochondria)
   Genes: ITPA

4. MAR03967, EC 2.7.4.14
   CDP + GDP ⇌ CMP + GTP  (cytosol)
   Genes: CMPK1

5. MAR03999, EC 3.6.1.5
   ADP + H2O → AMP + H+ + Pi  (extracellular)
   Genes: ENTPD1 or ENTPD3 or ENTPD8
   Evidence: PMID 11278936 Closed in the default model.

6. MAR04024, EC 2.7.4.14, 2.7.4.25
   ADP + CDP ⇌ ATP + CMP  (cytosol)
   Genes: CMPK1
   Evidence: PMID 10462544, 11912132, 132087, 7581800, 8867780

7. MAR04026, EC 2.7.4.14
   ADP + CDP ⇌ ATP + CMP  (mitochondria)
   Genes: CMPK2
   Evidence: PMID 10462544, 11912132, 132087, 7581800, 8867780

8. MAR04054, EC 2.7.1.21
   ATP + thymidine → ADP + dTMP + H+  (cytosol)
   Genes: TK1
   Evidence: PMID 1063125, 14519855, 3457791

9. MAR04061, EC 3.6.1.39, 3.6.1.5
   H2O + UTP → H+ + Pi + UDP  (extracellular)
   Genes: ENTPD1 or ENTPD3 or ENTPD8
   Evidence: PMID 15652174, 16752921, 17095758

10. MAR04083
   adenosine + ATP → ADP + AMP + H+  (mitochondria)
   Genes: ADK or DCK

11. MAR04136, EC 3.6.5.1, 3.6.5.2, 3.6.5.3, 3.6.5.4, 3.6.5.5, 3.6.5.6
   GTP + H2O → GDP + H+ + Pi  (extracellular)
   Genes: ENTPD2 or DNM2 or DNM1L or EEF1A2 or DNM1 or ENTPD1 or EFL1 or EEF1A1 or GFM2 or EEF2 or ENTPD3 or GFM1 or CANT1 or TUFM or ENTPD5 or ENTPD8 or ENTPD4 or ENTPD6 or DNM3
   Evidence: PMID 15652174, 16752921, 17095758

12. MAR04180, EC 2.7.1.48
   ATP + cytidine → ADP + CMP + H+  (cytosol)
   Genes: UCK1 or UCK2 or UCKL1
   Evidence: PMID 132087, 64250

13. MAR04185, EC 2.7.7.4
   ATP + H+ + sulfate → adenylyl sulfate + PPi  (cytosol)
   Genes: PAPSS1 or PAPSS2
   Evidence: PMID 10679223 Closed in the default model.

14. MAR04186, EC 2.7.1.25
   adenylyl sulfate + ATP → ADP + H+ + PAPS  (cytosol)
   Genes: PAPSS1 or PAPSS2
   Evidence: PMID 10679223, 11931637

15. MAR04342, EC 3.6.1.5, 3.6.1.6
   H2O + IDP → H+ + IMP + Pi  (extracellular)
   Genes: ENTPD2 or ENTPD1 or ENTPD3 or CANT1 or ENTPD5 or ENTPD8 or ENTPD4 or ENTPD6
   Evidence: PMID 15652174, 16752921, 17095758 Closed in the default model.

16. MAR04344, EC 1.3.1.1
   5,6-Dihydrouracil + NAD+ ⇌ H+ + NADH + uracil  (cytosol)
   Evidence: PMID 1260500

17. MAR04680, EC 2.4.2.3
   2-deoxy-D-ribose-1-phosphate + uracil ⇌ deoxyuridine + Pi  (cytosol)
   Genes: UPP2 or UPP1
   Evidence: PMID 14038100, 14156740, 6198074, 7838140

18. MAR04641, EC 2.7.1.21
   ATP + deoxyuridine → ADP + dUMP + H+  (cytosol)
   Genes: TK1
   Evidence: PMID 1063125, 16630572, 3457791

19. MAR04483, EC 2.7.1.21
   ATP + thymidine → ADP + dTMP + H+  (mitochondria)
   Genes: TK2
   Evidence: PMID 1063125, 14519855, 3457791

20. MAR04516, EC 3.6.1.12
   dCDP + H2O → dCMP + H+ + Pi  (cytosol)
   Genes: DCTPP1
   Evidence: PMID 6121703

21. MAR04507, EC 3.5.4.12
   dCMP + H2O → dUMP + NH3  (cytosol)
   Genes: DCTD
   Evidence: PMID 8448179 Closed in the default model.

22. MAR08450, EC 2.7.4.14
   dCDP + dGDP ⇌ dCMP + dGTP  (cytosol)
   Genes: CMPK1

23. MAR08452, EC 2.7.4.14
   2 dCDP ⇌ dCMP + dCTP  (cytosol)
   Genes: CMPK1

24. MAR08454, EC 2.7.4.14
   dADP + dCDP ⇌ dATP + dCMP  (cytosol)
   Genes: CMPK1

25. MAR07160, EC 2.7.7.7
   0.3 dATP + 0.2 dCTP + 0.2 dGTP + 0.3 dTTP → DNA + PPi  (cytosol)
   Genes: (POLE4 and POLE3) or (POLD1 and POLD3 and POLD2 and POLD4) or (POLA2 and POLA1) or (POLA2 and POLD1 and POLD3 and POLE2 and POLA1 and POLD2 and POLE4 and POLE3 and POLD4 and POLE) or REV3L or POLQ or POLB or POLI or RFC5 or TENT4A or POLK or POLM or POLN or MYBBP1A or POLG or POLL or POLH or POLG2

26. MAR07163, EC 3.1.11.2
   DNA + H2O → 0.3 dAMP + 0.2 dCMP + 0.2 dGMP + 0.3 dTMP + H+  (cytosol)
   Genes: (RAD1 and RAD9A) or ATRIP or TREX2 or TREX1

27. MAR07802, EC 2.7.4.3
   2 dADP ⇌ dAMP + dATP  (cytosol)
   Genes: AK5

28. MAR07869, EC 2.7.4.14
   dADP + UDP ⇌ dATP + UMP  (cytosol)
   Genes: CMPK1

29. MAR08469, EC 2.7.4.14
   CDP + dADP ⇌ CMP + dATP  (cytosol)
   Genes: CMPK1

30. MAR07863, EC 2.7.4.14
   CDP + UDP ⇌ CTP + UMP  (cytosol)
   Genes: CMPK1

31. MAR07161, EC 2.7.7.6, 2.7.7.19, 2.7.7.52
   0.18 ATP + 0.3 CTP + 0.34 GTP + 0.18 UTP → PPi + RNA  (cytosol)
   Genes: (POLR3G or POLR3GL) and (PAPOLA or PAPOLG or TENT2 or PAPOLB) and (TUT7 or TUT4 or TUT1) and POLR2J and POLR3B and POLR2B and POLR3E and POLR1H and POLR1A and POLR2E and POLRMT and POLR2F and POLR3H and POLR2C and POLR2I and MTPAP and POLR1B and POLR3F and POLR1E and POLR2D and POLR2K and POLR3A and POLR3K and POLR2H and POLR2G and POLR3D and POLR1C and POLR2L and POLR2A and POLR3C and POLR1D Closed in the default model.

32. MAR07164, EC 3.1.11.2
   H2O + RNA → 0.18 AMP + 0.3 CMP + 0.34 GMP + H+ + 0.18 UMP  (cytosol)
   Genes: (RAD1 and RAD9A) or ATRIP or TREX2 or TREX1

33. MAR07865, EC 2.7.4.14
   2 UDP ⇌ UMP + UTP  (cytosol)
   Genes: CMPK1

34. MAR07867, EC 2.7.4.14
   GDP + UDP ⇌ GTP + UMP  (cytosol)
   Genes: CMPK1

35. MAR07871, EC 2.7.4.14
   dCDP + UDP ⇌ dCTP + UMP  (cytosol)
   Genes: CMPK1

36. MAR08471, EC 2.7.4.14
   CDP + dCDP ⇌ CMP + dCTP  (cytosol)
   Genes: CMPK1

37. MAR07873, EC 2.7.4.14
   dGDP + UDP ⇌ dGTP + UMP  (cytosol)
   Genes: CMPK1

38. MAR08448, EC 2.7.4.14
   CDP + dGDP ⇌ CMP + dGTP  (cytosol)
   Genes: CMPK1

39. MAR08456, EC 2.7.4.14
   dCDP + UDP ⇌ dCMP + UTP  (cytosol)
   Genes: CMPK1

40. MAR08463, EC 2.7.4.14
   CDP + dCDP ⇌ CTP + dCMP  (cytosol)
   Genes: CMPK1

41. MAR08465, EC 2.7.4.14
   2 CDP ⇌ CMP + CTP  (cytosol)
   Genes: CMPK1

42. MAR08467, EC 2.7.4.14
   CDP + UDP ⇌ CMP + UTP  (cytosol)
   Genes: CMPK1

43. MAR04601, EC 2.7.1.113
   ATP + deoxyguanosine → ADP + dGMP + H+  (mitochondria)
   Genes: DGUOK
   Evidence: PMID 15748706

44. MAR08481
   dADP + dGDP ⇌ dATP + dGMP  (mitochondria)

45. MAR04633, EC 2.7.1.76
   ATP + deoxyadenosine → ADP + dAMP + H+  (cytosol)
   Genes: ADA
   Evidence: PMID 11812127, 202960

46. MAR04806, EC 2.1.2.2
   10-formyl-THF + GAR → H+ + N-formyl-GAR + THF  (cytosol)
   Genes: GART
   Evidence: PMID 11381136, 4084560, 9265631

47. MAR05394, EC 3.5.4.15
   guanosine + H2O → NH3 + xanthosine  (cytosol)
   Evidence: PMID 10348987, 14725335 Closed in the default model.

48. MAR07162, EC 2.7.7.8
   0.18 ADP + 0.3 CDP + 0.34 GDP + 0.18 UDP → Pi + RNA  (cytosol)
   Genes: (POLR3G or POLR3GL) and (PAPOLA or PAPOLG or TENT2 or PAPOLB) and (TUT7 or TUT4 or TUT1) and POLR2J and POLR3B and POLR2B and POLR3E and POLR1H and POLR1A and POLR2E and POLRMT and POLR2F and POLR3H and POLR2C and POLR2I and MTPAP and POLR1B and POLR3F and POLR1E and POLR2D and POLR2K and POLR3A and POLR3K and POLR2H and POLR2G and POLR3D and POLR1C and POLR2L and POLR2A and POLR3C and POLR1D

49. MAR07713, EC 3.1.3.5
   AMP + H2O → adenosine + Pi  (lysosome)
   Genes: NT5C2 or NT5C1A or NT5C3A or NT5C or NT5E or NT5C3B or NT5C1B or NT5M or NT5C1B-RDH14

50. MAR07716, EC 3.1.3.5
   H2O + UMP → Pi + uridine  (lysosome)
   Genes: NT5C2 or NT5C1A or NT5C3A or NT5C or NT5E or NT5C3B or NT5C1B or NT5M or NT5C1B-RDH14

51. MAR07721, EC 3.1.3.5
   CMP + H2O → cytidine + Pi  (lysosome)
   Genes: NT5C2 or NT5C1A or NT5C3A or NT5C or NT5E or NT5C3B or NT5C1B or NT5M or NT5C1B-RDH14

52. MAR07725, EC 3.1.3.-
   dTMP + H2O → Pi + thymidine  (lysosome)
   Genes: NT5C2 or NT5C1A or NT5C3A or NT5C or NT5E or NT5C3B or NT5C1B or NT5M or NT5C1B-RDH14

53. MAR07728, EC 3.1.3.5
   GMP + H2O → guanosine + Pi  (lysosome)
   Genes: NT5C2 or NT5C1A or NT5C3A or NT5C or NT5E or NT5C3B or NT5C1B or NT5M or NT5C1B-RDH14

54. MAR07800, EC 2.7.4.3
   ADP + GDP → AMP + GTP  (cytosol)
   Genes: AK5 Closed in the default model.

55. MAR07801, EC 2.7.4.10
   ADP + GDP ⇌ AMP + GTP  (mitochondria)
   Genes: AK3

56. MAR07866, EC 2.7.4.14
   2 UDP ⇌ UMP + UTP  (nucleus)
   Genes: CMPK1

57. MAR07864, EC 2.7.4.14
   CDP + UDP ⇌ CTP + UMP  (nucleus)
   Genes: CMPK1

58. MAR07885, EC 2.7.4.6
   ADP + CTP → ATP + CDP  (nucleus)
   Genes: NME1-NME2 or NME1 or NME2 Closed in the default model.

59. MAR08449, EC 2.7.4.14
   CDP + dGDP ⇌ CMP + dGTP  (nucleus)
   Genes: CMPK1

60. MAR07874, EC 2.7.4.14
   dGDP + UDP ⇌ dGTP + UMP  (nucleus)
   Genes: CMPK1

61. MAR07888, EC 2.7.4.6
   ADP + dGTP → ATP + dGDP  (nucleus)
   Genes: NME1-NME2 or NME1 or NME2 Closed in the default model.

62. MAR08451, EC 2.7.4.14
   dCDP + dGDP ⇌ dCMP + dGTP  (nucleus)
   Genes: CMPK1

63. MAR08453, EC 2.7.4.14
   2 dCDP ⇌ dCMP + dCTP  (nucleus)
   Genes: CMPK1

64. MAR08455, EC 2.7.4.14
   dADP + dCDP ⇌ dATP + dCMP  (nucleus)
   Genes: CMPK1

65. MAR07870, EC 2.7.4.14
   dADP + UDP ⇌ dATP + UMP  (nucleus)
   Genes: CMPK1

66. MAR07892, EC 2.7.4.6
   ADP + dATP → ATP + dADP  (nucleus)
   Genes: NME1-NME2 or NME1 or NME2 Closed in the default model.

67. MAR08470, EC 2.7.4.14
   CDP + dADP ⇌ CMP + dATP  (nucleus)
   Genes: CMPK1

68. MAR07868, EC 2.7.4.14
   GDP + UDP ⇌ GTP + UMP  (nucleus)
   Genes: CMPK1

69. MAR07872, EC 2.7.4.14
   dCDP + UDP ⇌ dCTP + UMP  (nucleus)
   Genes: CMPK1

70. MAR07891, EC 2.7.4.6
   ADP + dCTP → ATP + dCDP  (nucleus)
   Genes: NME1-NME2 or NME1 or NME2 Closed in the default model.

71. MAR08457, EC 2.7.4.14
   dCDP + UDP ⇌ dCMP + UTP  (nucleus)
   Genes: CMPK1

72. MAR08459, EC 2.7.4.14
   ADP + dCDP ⇌ ATP + dCMP  (nucleus)
   Genes: CMPK1

73. MAR08460, EC 2.7.4.14
   CDP + dCDP ⇌ CTP + dCMP  (nucleus)
   Genes: CMPK1

74. MAR08466, EC 2.7.4.14
   2 CDP ⇌ CMP + CTP  (nucleus)
   Genes: CMPK1

75. MAR08462, EC 2.7.4.14
   dCDP + GDP ⇌ dCMP + GTP  (nucleus)
   Genes: CMPK1

76. MAR08478, EC 2.7.1.74
   ADP + dCMP + H+ ⇌ ATP + deoxycytidine  (nucleus)
   Genes: DCK

77. MAR08479, EC 2.7.1.74
   dCMP + H+ + UDP ⇌ deoxycytidine + UTP  (nucleus)
   Genes: DCK

78. MAR08480, EC 3.5.4.5
   deoxycytidine + H2O → deoxyuridine + NH3  (nucleus)
   Genes: AICDA Closed in the default model.

79. MAR07884, EC 2.7.4.6
   ADP + UTP → ATP + UDP  (nucleus)
   Genes: NME1-NME2 or NME1 or NME2 Closed in the default model.

80. MAR08468, EC 2.7.4.14
   CDP + UDP ⇌ CMP + UTP  (nucleus)
   Genes: CMPK1

81. MAR08472, EC 2.7.4.14
   CDP + dCDP ⇌ CMP + dCTP  (nucleus)
   Genes: CMPK1

82. MAR07876, EC 2.7.4.14
   ADP + UDP ⇌ ATP + UMP  (nucleus)
   Genes: CMPK1

83. MAR08458, EC 2.7.4.14
   ADP + CDP ⇌ ATP + CMP  (nucleus)
   Genes: CMPK1

84. MAR08464, EC 2.7.4.14
   CDP + GDP ⇌ CMP + GTP  (nucleus)
   Genes: CMPK1

85. MAR07875, EC 2.7.4.14
   ADP + UDP ⇌ ATP + UMP  (mitochondria)
   Genes: CMPK2

86. MAR07717
   H2O + UMP → Pi + uridine  (mitochondria)
   Genes: NT5C2 or NT5C1A or NT5C3A or NT5C or NT5E or NT5C3B or NT5C1B or NT5M or NT5C1B-RDH14

87. MAR07878, EC 2.7.4.6
   ADP + dITP → ATP + dIDP  (cytosol)
   Genes: NME1-NME2 or NME3 or NME4 or NME5 or NME7 or NME6 or NME1 or NME2 Closed in the default model.

88. MAR07879, EC 3.6.1.19
   dITP + H2O → dIMP + H+ + PPi  (cytosol)
   Genes: ITPA

89. MAR07880, EC 3.1.3.-
   dIMP + H2O → deoxyinosine + Pi  (cytosol)
   Genes: NT5C

90. MAR07881, EC 2.7.4.6
   ADP + dITP → ATP + dIDP  (nucleus)
   Genes: NME1-NME2 or NME1 or NME2 Closed in the default model.

91. MAR07882, EC 2.7.4.6
   ADP + GTP → ATP + GDP  (nucleus)
   Genes: NME1-NME2 or NME1 or NME2 Closed in the default model.

92. MAR07883, EC 2.7.4.6
   ADP + UTP ⇌ ATP + UDP  (mitochondria)
   Genes: NME1-NME2 or NME3 or NME4 or NME5 or NME7 or AK9 or NME6 or NME1 or NME2

93. MAR07886, EC 2.7.4.6
   ADP + dTTP ⇌ ATP + dTDP  (mitochondria)
   Genes: NME1-NME2 or NME3 or NME4 or NME5 or NME7 or AK9 or NME6 or NME1 or NME2

94. MAR07887, EC 2.7.4.6
   ADP + dTTP → ATP + dTDP  (nucleus)
   Genes: NME1-NME2 or NME1 or NME2 Closed in the default model.

95. MAR07889, EC 2.7.4.6
   ADP + dUTP → ATP + dUDP  (nucleus)
   Genes: NME1-NME2 or NME1 or NME2 Closed in the default model.

96. MAR07890, EC 2.7.4.6
   ADP + dCTP ⇌ ATP + dCDP  (mitochondria)
   Genes: NME1-NME2 or NME3 or NME4 or NME5 or NME7 or AK9 or NME6 or NME1 or NME2

97. MAR07893, EC 2.7.4.6
   ADP + ITP → ATP + IDP  (nucleus)
   Genes: NME1-NME2 or NME1 or NME2 Closed in the default model.

98. MAR08083, EC 3.1.4.35
   cGMP + H2O → GMP + H+  (nucleus)
   Genes: PDE4A or PDE8A or PDE6C or PDE4C or PDE10A or PDE8B or PDE4D or PDE1A or PDE1B or PDE11A or PDE6A or PDE6B or IL18BP or PDE5A or PDE6H or PDE3B or PDE1C or PDE6D or PDE9A or PDE7B or PDE3A or PDE4B or PDE6G or PDE2A or PDE7A Closed in the default model.

99. MAR08085, EC 3.1.4.17
   cGMP + H2O → GMP + H+  (Golgi apparatus)
   Genes: PDE4A or PDE8A or PDE6C or PDE4C or PDE10A or PDE8B or PDE4D or PDE1A or PDE1B or PDE11A or PDE6A or PDE6B or IL18BP or PDE5A or PDE6H or PDE3B or PDE1C or PDE6D or PDE9A or PDE7B or PDE3A or PDE4B or PDE6G or PDE2A or PDE7A Closed in the default model.

100. MAR08087, EC 3.1.4.17
   cAMP + H2O → AMP + H+  (Golgi apparatus)
   Genes: PDE4A or PDE8A or PDE6C or PDE4C or PDE10A or PDE8B or PDE4D or PDE1A or PDE1B or PDE11A or PDE6A or PDE6B or IL18BP or PDE5A or PDE6H or PDE3B or PDE1C or PDE6D or PDE9A or PDE7B or PDE3A or PDE4B or PDE6G or PDE2A or PDE7A Closed in the default model.

101. MAR08443, EC 3.6.1.13
   ADP-glucose + H2O → AMP + glucose-1-phosphate + 2 H+  (cytosol)
   Genes: NUDT5 or ADPRM or NUDT9

102. MAR08444, EC 3.6.1.13
   ADP-mannose + H2O → AMP + 2 H+ + mannose-1-phosphate  (cytosol)
   Genes: NUDT5 or ADPRM or NUDT9

103. MAR08445
   ATP + cytidine → ADP + CMP + H+  (mitochondria)
   Genes: UCK1 or UCK2 or UCKL1

104. MAR08446, EC 3.5.4.5
   cytidine + H2O → NH3 + uridine  (nucleus)
   Genes: AICDA Closed in the default model.

105. MAR08461, EC 2.7.4.3
   dCDP + GDP → dCMP + GTP  (cytosol)
   Genes: AK5 Closed in the default model.

106. MAR08473, EC 3.5.4.4
   deoxyadenosine + H2O → deoxyinosine + NH3  (extracellular)
   Genes: ADA

107. MAR08474, EC 3.6.1.5, 3.6.1.6, 3.6.1.42
   ATP + 2 H2O → AMP + 2 H+ + 2 Pi  (extracellular)
   Genes: ENTPD2 or ENTPD1 or ENTPD3 or CANT1 or ENTPD5 or ENTPD8 or ENTPD4 or ENTPD6 Closed in the default model.

108. MAR08477
   ADP + dCMP + H+ ⇌ ATP + deoxycytidine  (mitochondria)
   Genes: DCK

109. MAR08482, EC 1.8.1.9
   H+ + NADPH + oxidized thioredoxin → NADP+ + thioredoxin  (mitochondria)
   Genes: TXNRD2 or TXNRD3 or TXNRD1 Closed in the default model.

110. MAR08483, EC 3.6.1.23
   dUTP + H2O → dUMP + H+ + PPi  (nucleus)
   Genes: DUT

111. MAR08485, EC 3.6.1.6
   H2O + UDP → H+ + Pi + UMP  (Golgi apparatus)
   Genes: CANT1 or ENTPD4 or ENTPD6

112. MAR08486, EC 2.4.2.1
   adenosine + Pi ⇌ adenine + ribose-1-phosphate  (cytosol)
   Genes: PNP

113. MAR08487, EC 3.1.3.5
   H2O + UMP → Pi + uridine  (extracellular)
   Genes: NT5C3A or NT5E

114. MAR08488, EC 3.6.1.19
   H2O + XTP → H+ + PPi + xanthosine-5-phosphate  (cytosol)
   Genes: ITPA

115. MAR08489, EC 3.6.1.19
   H2O + ITP → H+ + IMP + PPi  (cytosol)
   Genes: ITPA

116. MAR04640, EC 2.7.4.4, 2.7.4.9
   ATP + dUMP → ADP + dUDP  (mitochondria)
   Genes: DTYMK
   Evidence: PMID 13363863, 13363863 Closed in the default model.

117. MAR06625, EC 2.7.1.21
   ATP + deoxyuridine → ADP + dUMP + H+  (mitochondria)
   Genes: TK2

118. MAR06626, EC 3.1.3.-
   dUMP + H2O → deoxyuridine + Pi  (mitochondria)
   Genes: NT5C or NT5M